Reactions with no subsystem in an organism or community that the file does not name (part 5 of 5)
Subsystem of BF_SR (itsamit/BovineGut), a genome-scale metabolic model of an organism or community that the file does not name. It holds 739 reactions and 458 genes.

613. Protein biosynthesis (rxn13782_c0bf)
   => Protein biosynthesis  (c0bf)
   Genes: (fig|6666666.1032887.peg.2625) and (fig|6666666.1032887.peg.2846) and (fig|6666666.1032887.peg.2641) and (fig|6666666.1032887.peg.2468) and (fig|6666666.1032887.peg.2617) and (fig|6666666.1032887.peg.2619) and (fig|6666666.1032887.peg.2338) and (fig|6666666.1032887.peg.2627) and (fig|6666666.1032887.peg.2267) and (fig|6666666.1032887.peg.2610) and (fig|6666666.1032887.peg.1445) and (fig|6666666.1032887.peg.1090) and unknown gene and (fig|6666666.1032887.peg.2873) and (fig|6666666.1032887.peg.881 or fig|6666666.1032887.peg.2451) and (fig|6666666.1032887.peg.2633) and (fig|6666666.1032887.peg.2302) and (fig|6666666.1032887.peg.3355) and (fig|6666666.1032887.peg.2622) and (fig|6666666.1032887.peg.2653) and (fig|6666666.1032887.peg.2611) and unknown gene and (fig|6666666.1032887.peg.2630) and (fig|6666666.1032887.peg.1529) and unknown gene and (fig|6666666.1032887.peg.2853 or fig|6666666.1032887.peg.3467) and (fig|6666666.1032887.peg.2634) and (fig|6666666.1032887.peg.3324) and (fig|6666666.1032887.peg.3832) and (fig|6666666.1032887.peg.3313) and (fig|6666666.1032887.peg.1064) and (fig|6666666.1032887.peg.1447) and (fig|6666666.1032887.peg.2618) and unknown gene and (fig|6666666.1032887.peg.2895) and (fig|6666666.1032887.peg.2386) and (fig|6666666.1032887.peg.558) and (fig|6666666.1032887.peg.541) and (fig|6666666.1032887.peg.2646) and (fig|6666666.1032887.peg.1287) and (fig|6666666.1032887.peg.2606) and (fig|6666666.1032887.peg.2644) and (fig|6666666.1032887.peg.1712) and (fig|6666666.1032887.peg.3188) and (fig|6666666.1032887.peg.2626) and (fig|6666666.1032887.peg.3110) and (fig|6666666.1032887.peg.2616) and (fig|6666666.1032887.peg.2603) and (fig|6666666.1032887.peg.1530) and (fig|6666666.1032887.peg.2339) and (fig|6666666.1032887.peg.2387) and (fig|6666666.1032887.peg.2628) and (fig|6666666.1032887.peg.553) and (fig|6666666.1032887.peg.1425) and (fig|6666666.1032887.peg.3067) and (fig|6666666.1032887.peg.3270) and (fig|6666666.1032887.peg.2629) and (fig|6666666.1032887.peg.2652) and unknown gene and (fig|6666666.1032887.peg.1561) and unknown gene and (fig|6666666.1032887.peg.2623) and (fig|6666666.1032887.peg.2643) and (fig|6666666.1032887.peg.2712) and (fig|6666666.1032887.peg.2624) and (fig|6666666.1032887.peg.2620) and (fig|6666666.1032887.peg.2300) and (fig|6666666.1032887.peg.2632) and (fig|6666666.1032887.peg.2471) and (fig|6666666.1032887.peg.2631) and (fig|6666666.1032887.peg.450) and (fig|6666666.1032887.peg.2635) and (fig|6666666.1032887.peg.2599) and (fig|6666666.1032887.peg.2621) and (fig|6666666.1032887.peg.2636) and (fig|6666666.1032887.peg.2642) and unknown gene

614. aldehyde dehydrogenase (glyoxylate, NAD) (rxn05734_c0bf)
   Glyoxalate + H2O + NAD <=> Oxalate + NADH + 2 H+  (c0bf)
   Genes: fig|6666666.1032887.peg.4136

615. 12-methyl-tridecanoyl-ACP:malonyl-[acyl-carrier-protein] C-acyltransferase (decarboxylating) (rxn05429_c0bf), EC 2.3.1.0
   12-methyl-tridecanoyl-ACP + Malonyl-acyl-carrierprotein- => 14-methyl-3-oxo-pentadecanoyl-ACP + CO2 + ACP  (c0bf)
   Genes: (fig|6666666.1032887.peg.3210) and (fig|6666666.1032887.peg.3206)

616. alpha-L-fucoside fucohydrolase (rxn06328_c0bf), EC 3.2.1.51
   alpha-L-Fucoside + H2O <=> Alcohol + L-Fucose  (c0bf)
   Genes: fig|6666666.1032887.peg.1275

617. isohexadecanoyl-Diacylglycerol kinase (rxn10258_c0bf), EC 2.7.1.107
   1,2-Diisohexadecanoyl-sn-glycerol + ATP <=> ADP + 1,2-diisohexadecanoyl-sn-glycerol 3-phosphate  (c0bf)
   Genes: fig|6666666.1032887.peg.1693

618. isohexadecanoyl-phosphatidate cytidylyltransferase (rxn10225_c0bf), EC 2.7.7.41
   1,2-diisohexadecanoyl-sn-glycerol 3-phosphate + CTP <=> PPi + H+ + CDP-1,2-diisohexadecanoylglycerol  (c0bf)
   Genes: fig|6666666.1032887.peg.3338

619. isohexadecanoyl-CDPdiacylglycerol-serine O-phosphatidyltransferase (rxn10231_c0bf), EC 2.7.8.8
   CDP-1,2-diisohexadecanoylglycerol + L-Serine => Diisohexadecanoylphosphatidylserine + CMP + 2 H+  (c0bf)
   Genes: fig|6666666.1032887.peg.670

620. isohexadecanoyl-phosphatidylserine decarboxylase (rxn10237_c0bf), EC 4.1.1.65
   2 H+ + Diisohexadecanoylphosphatidylserine <=> Diisohexadecanoylphosphatidylethanolamine + CO2  (c0bf)
   Genes: fig|6666666.1032887.peg.669

621. L valine carboxy lyase 2 methylpropanamine forming (rxn01046_c0bf), EC 4.1.1.14
   L-Valine + H+ <=> Isobutylamine + CO2  (c0bf)
   Genes: fig|6666666.1032887.peg.2964

622. Lysophospholipase L2 (2-acylglycerophosphoglycerol, n-C14:1) (rxn08847_c0bf), EC 3.1.1.5
   2-Acyl-sn-glycero-3-phosphoglycerol tetradec-7-enoyl + H2O => H+ + Glycerophosphoglycerol + tetradecenoate  (c0bf)
   Genes: fig|6666666.1032887.peg.2854

623. Sepiapterin aminohydrolase (rxn02131_c0bf), EC 3.5.4.24
   Sepiapterin + H2O + H+ <=> Xanthopterin-B2 + NH3  (c0bf)
   Genes: fig|6666666.1032887.peg.1068

624. UDPglucosamine 4-epimerase (rxn02737_c0bf), EC 5.1.3.16
   UDP-glucosamine <=> UDP-galactosamine  (c0bf)
   Genes: fig|6666666.1032887.peg.1370 or fig|6666666.1032887.peg.3285 or fig|6666666.1032887.peg.2795 or fig|6666666.1032887.peg.1852 or fig|6666666.1032887.peg.1353

625. dTDP 4 oxo 2 6 dideoxy D glucose 5 epimerase (rxn03816_c0bf), EC 5.1.3.-
   dTDP-4-oxo-2,6-dideoxy-alpha-D-glucose <=> dTDP-4-oxo-2,6-dideoxy-L-glucose  (c0bf)
   Genes: fig|6666666.1032887.peg.2914

626. teichuronic acid (n=45), unlinked, GalNAc-GlcA repeated (rxn09996_c0bf)
   45 UDPglucuronate + 45 UDP-N-acetyl-D-galactosamine <=> teichuronic acid (GlcA + GalNac, 45 repeating unit) + 45 UDP + 45 UMP  (c0bf)
   Genes: unknown genes and (fig|6666666.1032887.peg.2831)

627. ATP:erythritol 4-phosphotransferase (rxn01754_c0bf), EC 2.7.1.27
   Phycite + ATP <=> D-Erythritol 4-phosphate + ADP  (c0bf)
   Genes: fig|6666666.1032887.peg.3258

628. 3-Oxooctodecanoyl-ACP:malonyl-[acyl-carrier-protein] C-acyltransferase (decarboxylating) (rxn05460_c0bf), EC 2.3.1.0
   hexadecanoyl-acp + Malonyl-acyl-carrierprotein- => 3-Oxooctodecanoyl-ACP + CO2 + ACP  (c0bf)
   Genes: (fig|6666666.1032887.peg.3210) and (fig|6666666.1032887.peg.3206)

629. rxn04132 (rxn04132_c0bf)
   5-Hydroxyisourate + H2O => CO2 + H+ + (R)-Allantoin  (c0bf)
   Genes: unknown gene

630. ATP:viomycin O-phosphotransferase (rxn02576_c0bf), EC 2.7.1.103
   Viomycin + ATP <=> O-Phosphoviomycin + ADP + H+  (c0bf)
   Genes: fig|6666666.1032887.peg.1693

631. anteisopentadecanoyl-Diacylglycerol kinase (rxn10257_c0bf), EC 2.7.1.107
   1,2-Dianteisopentadecanoyl-sn-glycerol + ATP <=> ADP + 1,2-dianteisopentadecanoyl-sn-glycerol 3-phosphate  (c0bf)
   Genes: fig|6666666.1032887.peg.1693

632. anteisopentadecanoyl-phosphatidate cytidylyltransferase (rxn10224_c0bf), EC 2.7.7.41
   1,2-dianteisopentadecanoyl-sn-glycerol 3-phosphate + CTP <=> PPi + H+ + CDP-1,2-dianteisopentadecanoylglycerol  (c0bf)
   Genes: fig|6666666.1032887.peg.3338

633. anteisopentadecanoyl-CDPdiacylglycerol-serine O-phosphatidyltransferase (rxn10230_c0bf), EC 2.7.8.8
   CDP-1,2-dianteisopentadecanoylglycerol + L-Serine => Dianteisopentadecanoylphosphatidylserine + CMP + 2 H+  (c0bf)
   Genes: fig|6666666.1032887.peg.670

634. anteisopentadecanoyl-phosphatidylserine decarboxylase (rxn10236_c0bf), EC 4.1.1.65
   2 H+ + Dianteisopentadecanoylphosphatidylserine <=> Dianteisopentadecanoylphosphatidylethanolamine + CO2  (c0bf)
   Genes: fig|6666666.1032887.peg.669

635. Se-Adenosylselenohomocysteine hydrolase (rxn03378_c0bf), EC 3.3.1.1
   Se-Adenosylselenohomocysteine + H2O <=> Selenohomocysteine + Adenosine  (c0bf)
   Genes: fig|6666666.1032887.peg.2745

636. L-Serine hydro-lyase (adding homocysteine) (rxn03380_c0bf), EC 4.2.1.22
   L-Serine + Selenohomocysteine <=> Selenocystathionine + H2O  (c0bf)
   Genes: fig|6666666.1032887.peg.730

637. anteisopentadecanoyl-lipoteichoic acid synthesis (n=24), linked, unsubstituted (rxn10296_c0bf), EC 2.7.8.12
   Diglucosyl-1,2 dianteisopentadecanoylglycerol + 24 CDPglycerol <=> Anteisopentadecanoyllipoteichoic acid (n=24), linked, unsubstituted + 24 CMP + 24 H+  (c0bf)
   Genes: fig|6666666.1032887.peg.3563

638. Lysophospholipase L2 (2-acylglycerophosphoethanolamine, n-C14:1) (rxn08840_c0bf), EC 3.1.1.5
   2-Acyl-sn-glycero-3-phosphoethanolamine tetradec-7-enoyl + H2O => H+ + Glycerophosphoethanolamine + tetradecenoate  (c0bf)
   Genes: fig|6666666.1032887.peg.2854

639. ATP:protein-L-histidine N(pi)-phosphotransferase (rxn06197_c0bf), EC 2.7.13.1
   Protein histidine + ATP <=> Protein N-pros-phosphohistidine + ADP + H+  (c0bf)
   Genes: fig|6666666.1032887.peg.540

640. FACOAL140(ISO) (rxn05247_c0bf), EC 6.2.1.3
   fa1 + ATP + CoA => PPi + AMP + fa1coa  (c0bf)
   Genes: fig|6666666.1032887.peg.2932 or fig|6666666.1032887.peg.2685 or fig|6666666.1032887.peg.1864 or fig|6666666.1032887.peg.2211 or fig|6666666.1032887.peg.417 or fig|6666666.1032887.peg.946 or fig|6666666.1032887.peg.3897

641. rxn06750 (rxn06750_c0bf), EC 2.4.99.8
   CMP-N-acetylneuraminate + GM2 <=> GD2 + CMP + H+  (c0bf)
   Genes: fig|6666666.1032887.peg.3363

642. rxn11599 (rxn11599_c0bf), EC 3.5.2.6
   Benzylpenicilloic acid + H+ <=> Penicillin G + H2O  (c0bf)
   Genes: fig|6666666.1032887.peg.253 or fig|6666666.1032887.peg.987

643. PPTT (rxn03892_c0bf), EC 2.5.1.-, 2.5.1.33
   Isopentenyldiphosphate + pendp => PPi + H+ + all-trans-Hexaprenyl diphosphate  (c0bf)
   Genes: fig|6666666.1032887.peg.2249

644. trans-hexaprenyltranstransferase (rxn03891_c0bf), EC 2.5.1.-, 2.5.1.30
   all-trans-Hexaprenyl diphosphate + Isopentenyldiphosphate => all-trans-Heptaprenyl diphosphate + PPi + H+  (c0bf)
   Genes: unknown gene and (fig|6666666.1032887.peg.2249)

645. rxn12008 (rxn12008_c0bf), EC 2.5.1.-
   all-trans-Heptaprenyl diphosphate + Isopentenyldiphosphate => Farnesylfarnesylgeraniol + H+ + PPi  (c0bf)
   Genes: unknown gene

646. [Protein]-L-serine epimerase (rxn06870_c0bf), EC 5.1.1.16
   Protein serine <=> [Protein]-D-serine  (c0bf)
   Genes: fig|6666666.1032887.peg.3229

647. FACOAL170(ISO) (rxn05252_c0bf), EC 6.2.1.3
   fa11 + ATP + CoA => PPi + AMP + fa11coa  (c0bf)
   Genes: fig|6666666.1032887.peg.2211 or fig|6666666.1032887.peg.1864 or fig|6666666.1032887.peg.2932 or fig|6666666.1032887.peg.2685 or fig|6666666.1032887.peg.946 or fig|6666666.1032887.peg.417 or fig|6666666.1032887.peg.3897

648. cyclic 2,3-diphosphoglycerate synthase (rxn02362_c0bf), EC 4.6.1.-
   ATP + DPG <=> cDPG + ADP + Phosphate + H+  (c0bf)
   Genes: fig|6666666.1032887.peg.2467

649. isopentadecanoyl-lipoteichoic acid synthesis (n=24), linked, unsubstituted (rxn10295_c0bf), EC 2.7.8.12
   Diglucosyl-1,2 diisopentadecanoylglycerol + 24 CDPglycerol <=> Isopentadecanoyllipoteichoic acid (n=24), linked, unsubstituted + 24 CMP + 24 H+  (c0bf)
   Genes: fig|6666666.1032887.peg.3563

650. CMP N acetylneuraminate alpha N acetylneuraminyl 2 3 beta D galactoside alpha 2 8 N acetylneuraminyltransferase (rxn06728_c0bf), EC 2.4.99.8
   alpha-N-Acetylneuraminyl-2,3-beta-D-galactosyl-R + CMP-N-acetylneuraminate <=> alpha-N-Acetylneuraminyl-2,8-alpha-N-acetylneuraminyl-2,3-beta-D- galactosyl-R + CMP + H+  (c0bf)
   Genes: fig|6666666.1032887.peg.3363

651. Lysophospholipase L1 (2-acylglycerophosphoethanolamine, n-C18:0) (periplasm) (rxn08808_c0bf), EC 3.1.1.5
   H2O + H+ + L-2-Lysophosphatidylethanolamine => Glycerophosphoethanolamine + ocdca  (c0bf)
   Genes: fig|6666666.1032887.peg.2854

652. S-Methyl-3-phospho-1-thio-D-glycerate phosphohydrolase (rxn03002_c0bf), EC 3.1.3.14
   S-Methyl-3-phospho-1-thio-D-glycerate + H2O <=> S-Methyl-1-thio-D-glycerate + Phosphate + H+  (c0bf)
   Genes: fig|6666666.1032887.peg.2717

653. Lysolecithin 2,3-acylmutase (rxn02391_c0bf), EC 5.4.1.1
   3-Lysolecithin <=> 2-Lysolecithin  (c0bf)
   Genes: fig|6666666.1032887.peg.4065 or fig|6666666.1032887.peg.3948

654. FACOAL150(ISO) (rxn05249_c0bf), EC 6.2.1.3
   fa3 + ATP + CoA => PPi + AMP + fa3coa  (c0bf)
   Genes: fig|6666666.1032887.peg.3897 or fig|6666666.1032887.peg.946 or fig|6666666.1032887.peg.417 or fig|6666666.1032887.peg.2932 or fig|6666666.1032887.peg.2685 or fig|6666666.1032887.peg.1864 or fig|6666666.1032887.peg.2211

655. Lysophospholipase L2 (2-acylglycerophosphotidate, n-C14:1) (rxn08819_c0bf), EC 3.1.1.5
   2-tetradec-7-enoyl-sn-glycerol 3-phosphate + H2O => 2 H+ + Glycerol-3-phosphate + tetradecenoate  (c0bf)
   Genes: fig|6666666.1032887.peg.2854

656. acyl-CoA:pseudotropine O-acyltransferase (rxn14300_c0bf), EC 2.3.1.186
   Pseudotropine + Acyl-CoA <=> O-Acylpseudotropine + CoA + H+  (c0bf)
   Genes: fig|6666666.1032887.peg.2594

657. diacylglycerol kinase (n-C12:0) (rxn08294_c0bf), EC 2.7.1.107
   1,2-Diacyl-sn-glycerol didodecanoyl + ATP <=> ADP + 1,2-didodecanoyl-sn-glycerol 3-phosphate  (c0bf)
   Genes: fig|6666666.1032887.peg.1693

658. CDP-diacylglycerol synthetase (n-C12:0) (rxn08306_c0bf), EC 2.7.7.41
   1,2-didodecanoyl-sn-glycerol 3-phosphate + CTP <=> CDP-1,2-didodecanoylglycerol + PPi + H+  (c0bf)
   Genes: fig|6666666.1032887.peg.3338

659. Phosphatidylserine syntase (n-C12:0) (rxn09205_c0bf), EC 2.7.8.8
   L-Serine + CDP-1,2-didodecanoylglycerol => CMP + 2 H+ + phosphatidylserine didodecanoyl  (c0bf)
   Genes: fig|6666666.1032887.peg.670

660. Phosphatidylserine decarboxylase (n-C12:0) (rxn09197_c0bf), EC 4.1.1.65
   phosphatidylserine didodecanoyl + 2 H+ <=> phosphatidylethanolamine didodecanoyl + CO2  (c0bf)
   Genes: fig|6666666.1032887.peg.669

661. methionyl aminopeptidase (rxn12636_c0bf)
   met-L-ala-L + H2O + H+ => L-Alanine + L-Methionine  (c0bf)
   Genes: fig|6666666.1032887.peg.2639 or fig|6666666.1032887.peg.2852 Closed in the default model.

662. myristoyl-lipoteichoic acid synthesis (n=24), linked, unsubstituted (rxn10290_c0bf), EC 2.7.8.12
   Diglucosyl-1,2 dimyristoylglycerol + 24 CDPglycerol <=> Myristoyllipoteichoic acid (n=24), linked, unsubstituted + 24 CMP + 24 H+  (c0bf)
   Genes: fig|6666666.1032887.peg.3563

663. Undecaprenyl-diphospho-N-acetylmuramoyl-(N-acetylglucosamine)- (rxn03409_c0bf), EC 6.3.1.2
   ATP + NH3 + Undecaprenyl-diphospho-N-acetylmuramoyl--N-acetylglucosamine-L-ala-D-glu-meso-2-6-diaminopimeloyl-D-ala-D-ala => Undecaprenyl-diphospho-N-acetylmuramoyl-(N-acetylglucosamine)-L-alanyl-D-glutaminyl-meso-2,6-diaminopimeloyl-D-alanyl-D-alanine + ADP + Phosphate + H+  (c0bf)
   Genes: fig|6666666.1032887.peg.3149

664. CDP-glycerol:poly(glycerophosphate) glycerophosphotransferase (rxn10192_c0bf), EC 2.7.8.12
   45 CDPglycerol + N-Acetyl-beta-D-mannosaminyl-1,4-N-acetyl-D- glucosaminyldiphosphoundecaprenol <=> 45 CMP + 45 H+ + Prenol-45n teichoic acid  (c0bf)
   Genes: unknown gene and (fig|6666666.1032887.peg.3563)

665. D-alanine-poly(phosphoribitol) ligase (rxn10191_c0bf), EC 6.1.1.13
   45 D-Alanine + 45 ATP + Prenol-45n teichoic acid => 45 AMP + Prenol-45n teichoic acid-alanine substituted + 90 H+ + 45 PPi  (c0bf)
   Genes: unknown gene

666. Poly(glycerol-phosphate) alpha-glucosyltransferase (rxn10193_c0bf), EC 2.4.1.52
   Prenol-45n teichoic acid + 45 UDP-glucose => 45 UDP + Prenol-45n teichoic acid-glucose substituted  (c0bf)
   Genes: unknown gene

667. adenylate kinase (Inorganic triphosphate) (rxn10052_c0bf)
   Triphosphate + AMP <=> ADP + PPi  (c0bf)
   Genes: fig|6666666.1032887.peg.2638

668. rxn04133 (rxn04133_c0bf)
   H2O + 5-Hydroxyisourate => Allantoin + CO2 + H+  (c0bf)
   Genes: unknown gene

669. palmitoyl-lipoteichoic acid synthesis (n=24), linked, unsubstituted (rxn10289_c0bf), EC 2.7.8.12
   Diglucosyl-1,2 dipalmitoylglycerol + 24 CDPglycerol <=> Palmitoyllipoteichoic acid (n=24), linked, unsubstituted + 24 CMP + 24 H+  (c0bf)
   Genes: fig|6666666.1032887.peg.3563

670. 8-methyl-nonanoyl-ACP:malonyl-[acyl-carrier-protein] C-acyltransferase (decarboxylating) (rxn05421_c0bf), EC 2.3.1.0
   8-methyl-nonanoyl-ACP + Malonyl-acyl-carrierprotein- => 10-methyl-3-oxo-undecanoyl-ACP + CO2 + ACP  (c0bf)
   Genes: (fig|6666666.1032887.peg.3206) and (fig|6666666.1032887.peg.3210)

671. hydrogen peroxide reductase (thioredoxin) (rxn09296_c0bf), EC 1.11.1.-
   H2O2 + trdrd => 2 H2O + trdox  (c0bf)
   Genes: fig|6666666.1032887.peg.7

672. FADH2 NAD plus oxidoreductase (rxn08458_c0bf), EC 1.5.1.37
   NADH + FAD + 2 H+ <=> NAD + FADH2  (c0bf)
   Genes: fig|6666666.1032887.peg.774

673. isotetradecanoyl-Diacylglycerol kinase (rxn10255_c0bf), EC 2.7.1.107
   1,2-Diisotetradecanoyl-sn-glycerol + ATP <=> ADP + 1,2-diisotetradecanoyl-sn-glycerol 3-phosphate  (c0bf)
   Genes: fig|6666666.1032887.peg.1693

674. isotetradecanoyl-phosphatidate cytidylyltransferase (rxn10222_c0bf), EC 2.7.7.41
   1,2-diisotetradecanoyl-sn-glycerol 3-phosphate + CTP <=> PPi + H+ + CDP-1,2-diisotetradecanoylglycerol  (c0bf)
   Genes: fig|6666666.1032887.peg.3338

675. isotetradecanoyl-CDPdiacylglycerol-serine O-phosphatidyltransferase (rxn10228_c0bf), EC 2.7.8.8
   CDP-1,2-diisotetradecanoylglycerol + L-Serine => Diisotetradecanoylphosphatidylserine + CMP + 2 H+  (c0bf)
   Genes: fig|6666666.1032887.peg.670

676. isotetradecanoyl-phosphatidylserine decarboxylase (rxn10234_c0bf), EC 4.1.1.65
   2 H+ + Diisotetradecanoylphosphatidylserine <=> Diisotetradecanoylphosphatidylethanolamine + CO2  (c0bf)
   Genes: fig|6666666.1032887.peg.669

677. S-Alkyl-L-cysteine S-oxide alkyl-sulfenate-lyase (rxn06517_c0bf), EC 4.4.1.4
   S-Alkyl-L-cysteine S-oxide <=> Dehydroalanine + Alkyl sulfenate  (c0bf)
   Genes: fig|6666666.1032887.peg.336

678. diacylglycerol kinase (n-C14:0) (rxn08295_c0bf), EC 2.7.1.107
   1,2-Diacyl-sn-glycerol ditetradecanoyl + ATP <=> ADP + 1,2-ditetradecanoyl-sn-glycerol 3-phosphate  (c0bf)
   Genes: fig|6666666.1032887.peg.1693

679. CDP-diacylglycerol synthetase (n-C14:0) (rxn08307_c0bf), EC 2.7.7.41
   1,2-ditetradecanoyl-sn-glycerol 3-phosphate + CTP <=> PPi + H+ + CDP-1,2-ditetradecanoylglycerol  (c0bf)
   Genes: fig|6666666.1032887.peg.3338

680. Phosphatidylserine syntase (n-C14:0) (rxn09206_c0bf), EC 2.7.8.8
   CDP-1,2-ditetradecanoylglycerol + L-Serine => phosphatidylserine ditetradecanoyl + CMP + 2 H+  (c0bf)
   Genes: fig|6666666.1032887.peg.670

681. Phosphatidylserine decarboxylase (n-C14:0) (rxn09198_c0bf), EC 4.1.1.65
   2 H+ + phosphatidylserine ditetradecanoyl <=> phosphatidylethanolamine ditetradecanoyl + CO2  (c0bf)
   Genes: fig|6666666.1032887.peg.669

682. 2 dehydropantoate formaldehyde lyase 3 methyl 2 oxobutanoate forming (rxn00905_c0bf), EC 2.1.2.11, 4.1.2.12
   2-Dehydropantoate <=> Formaldehyde + 3-Methyl-2-oxobutanoate  (c0bf)
   Genes: fig|6666666.1032887.peg.2770

683. formaldehyde:NAD+ oxidoreductase (mycothiol-formylating) (rxn03618_c0bf), EC 1.2.1.-, 1.2.1.66
   Formaldehyde + Mycothiol + NAD <=> S-Formylmycothiol + NADH + H+  (c0bf)
   Genes: fig|6666666.1032887.peg.18

684. 10-methyl-undecanoyl-ACP:malonyl-[acyl-carrier-protein] C-acyltransferase (decarboxylating) (rxn05425_c0bf), EC 2.3.1.0
   10-methyl-undecanoyl-ACP + Malonyl-acyl-carrierprotein- => 12-methyl-3-oxo-tridecanoyl-ACP + CO2 + ACP  (c0bf)
   Genes: (fig|6666666.1032887.peg.3210) and (fig|6666666.1032887.peg.3206)

685. diacylglycerol kinase (n-C16:1) (rxn08298_c0bf), EC 2.7.1.107
   1,2-Diacyl-sn-glycerol dihexadec-9-enoyl + ATP <=> ADP + 1,2-dihexadec-9-enoyl-sn-glycerol 3-phosphate  (c0bf)
   Genes: fig|6666666.1032887.peg.1693

686. CDP-diacylglycerol synthetase (n-C16:1) (rxn08310_c0bf), EC 2.7.7.41
   1,2-dihexadec-9-enoyl-sn-glycerol 3-phosphate + CTP <=> PPi + H+ + CDP-1,2-dihexadec-9-enoylglycerol  (c0bf)
   Genes: fig|6666666.1032887.peg.3338

687. Phosphatidylserine syntase (n-C16:1) (rxn09209_c0bf), EC 2.7.8.8
   CDP-1,2-dihexadec-9-enoylglycerol + L-Serine => phosphatidylserine dihexadec-9-enoyl + CMP + 2 H+  (c0bf)
   Genes: fig|6666666.1032887.peg.670

688. Phosphatidylserine decarboxylase (n-C16:1) (rxn09201_c0bf), EC 4.1.1.65
   2 H+ + phosphatidylserine dihexadec-9-enoyl <=> phosphatidylethanolamine dihexadec-9enoyl + CO2  (c0bf)
   Genes: fig|6666666.1032887.peg.669

689. fumarate reductase (rxn08528_c0bf), EC 1.3.99.1
   2-Demethylmenaquinol 8 + Fumarate => 2-Demethylmenaquinone 8 + Succinate  (c0bf)
   Genes: unknown gene

690. S-adenosylmethione:2-demethylmenaquinone methyltransferase (rxn10094_c0bf)
   2-Demethylmenaquinone 8 + S-Adenosyl-L-methionine => S-Adenosyl-homocysteine + Menaquinone 8 + H+  (c0bf)
   Genes: unknown gene

691. S-adenosylmethione:2-demthylmenaquinone methyltransferase (menaquinone 7) (rxn13661_c0bf)
   S-Adenosyl-homocysteine + Menaquinone 7 + H+ => 2dmmq7 + S-Adenosyl-L-methionine  (c0bf)
   Genes: unknown gene

692. 1 4 dihydroxy 2 naphthoate octaprenyltransferase (rxn05267_c0bf)
   H+ + NADH + CO2 + 2dmmq7 + PPi => 1-4-Dihydroxy-2-naphthoate + all-trans-Heptaprenyl diphosphate + NAD  (c0bf)
   Genes: unknown gene

693. L-Lactate dehydrogenase (menaquinone) (rxn08793_c0bf), EC 1.1.2.3
   Menaquinone 8 + L-Lactate => Menaquinol 8 + Pyruvate  (c0bf)
   Genes: fig|6666666.1032887.peg.116

694. 2-octaprenyl-6-methoxyphenol hydroxylase (rxn12224_c0bf)
   2-Octaprenyl-6-methoxyphenol + O2 => 2-Octaprenyl-6-methoxy-1,4-benzoquinone + H2O  (c0bf)
   Genes: unknown gene

695. anteisoheptadecanoyl-UDP-glucosyltransferase (monoglucosyl) (rxn10284_c0bf)
   1,2-Dianteisoheptadecanoyl-sn-glycerol + UDP-glucose => Monoglucosyl-1,2 dianteisoheptadecanoylglycerol + UDP  (c0bf)
   Genes: unknown gene

696. anteisoheptadecanoyl-UDP-glucosyltransferase (diglucosyl) (rxn10275_c0bf)
   Monoglucosyl-1,2 dianteisoheptadecanoylglycerol + UDP-glucose => Diglucosyl-1,2 dianteisoheptadecanoylglycerol + UDP  (c0bf)
   Genes: unknown gene

697. anteisoheptadecanoyl-lipoteichoic acid synthesis (n=24), linked, unsubstituted (rxn10293_c0bf), EC 2.7.8.12
   Diglucosyl-1,2 dianteisoheptadecanoylglycerol + 24 CDPglycerol <=> Anteisoheptadecanoyllipoteichoic acid (n=24), linked, unsubstituted + 24 CMP + 24 H+  (c0bf)
   Genes: fig|6666666.1032887.peg.3563

698. anteisoheptadecanoyl-lipoteichoic acid synthesis (n=24), linked, N-acetylglucosamine substituted (rxn10311_c0bf), EC 2.7.8.-
   24 UDP-N-acetylglucosamine + Anteisoheptadecanoyllipoteichoic acid (n=24), linked, unsubstituted => Anteisoheptadecanoyllipoteichoic acid (n=24), linked, N-acetyl-D-glucosamine + 24 UDP  (c0bf)
   Genes: unknown gene

699. anteisoheptadecanoyl-lipoteichoic acid synthesis (n=24), unlinked, D-alanine substituted (rxn10320_c0bf)
   24 D-Alanine + Anteisoheptadecanoyllipoteichoic acid (n=24), linked, unsubstituted + 24 ATP => Anteisoheptadecanoyllipoteichoic acid (n=24), linked, D-alanine substituted + 24 AMP + 24 PPi + 48 H+  (c0bf)
   Genes: unknown gene

700. anteisoheptadecanoyl-lipoteichoic acid synthesis (n=24), linked, glucose substituted (rxn10302_c0bf), EC 2.4.1.52
   Anteisoheptadecanoyllipoteichoic acid (n=24), linked, unsubstituted + 24 UDP-glucose => Anteisoheptadecanoyllipoteichoic acid (n=24), linked, glucose substituted + 24 UDP  (c0bf)
   Genes: unknown gene

701. TECA4S (rxn10197_c0bf)
   H2O + 30 UDP-N-acetyl-D-galactosamine + 30 UDP-glucose => tcam + 30 UMP + 30 UDP + 30 H+  (c0bf)
   Genes: unknown gene

702. stearoyl-UDP-glucosyltransferase (monoglucosyl) (rxn10282_c0bf)
   1,2-Diacyl-sn-glycerol dioctadecanoyl + UDP-glucose => Monoglucosyl-1,2 distearoylglycerol + UDP  (c0bf)
   Genes: unknown gene

703. stearoyl-UDP-glucosyltransferase (diglucosyl) (rxn10273_c0bf)
   UDP-glucose + Monoglucosyl-1,2 distearoylglycerol => Diglucosyl-1,2 distearoylglycerol + UDP  (c0bf)
   Genes: unknown gene

704. stearoyl-lipoteichoic acid synthesis (n=24), linked, unsubstituted (rxn10291_c0bf), EC 2.7.8.12
   Diglucosyl-1,2 distearoylglycerol + 24 CDPglycerol <=> Stearoyllipoteichoic acid (n=24), linked, unsubstituted + 24 CMP + 24 H+  (c0bf)
   Genes: fig|6666666.1032887.peg.3563

705. stearoyl-lipoteichoic acid synthesis (n=24), linked, N-acetylglucosamine substituted (rxn10309_c0bf), EC 2.7.8.-
   Stearoyllipoteichoic acid (n=24), linked, unsubstituted + 24 UDP-N-acetylglucosamine => Stearoyllipoteichoic acid (n=24), linked, N-acetyl-D-glucosamine + 24 UDP  (c0bf)
   Genes: unknown gene

706. stearoyl-lipoteichoic acid synthesis (n=24), linked, glucose substituted (rxn10300_c0bf), EC 2.4.1.52
   24 UDP-glucose + Stearoyllipoteichoic acid (n=24), linked, unsubstituted => Stearoyllipoteichoic acid (n=24), linked, glucose substituted + 24 UDP  (c0bf)
   Genes: unknown gene

707. stearoyl-lipoteichoic acid synthesis (n=24), unlinked, D-alanine substituted (rxn10318_c0bf)
   24 D-Alanine + 24 ATP + Stearoyllipoteichoic acid (n=24), linked, unsubstituted => Stearoyllipoteichoic acid (n=24), linked, D-alanine substituted + 24 AMP + 48 H+ + 24 PPi  (c0bf)
   Genes: unknown gene

708. 2C methyl D erythritol 2 4 cyclodiphosphate dehydratase (rxn05293_c0bf)
   2-C-methyl-D-erythritol2-4-cyclodiphosphate + NADH + H+ => H2O + NAD + 1-Hydroxy-2-methyl-2-butenyl 4-diphosphate  (c0bf)
   Genes: unknown gene

709. isoheptadecanoyl-UDP-glucosyltransferase (monoglucosyl) (rxn10283_c0bf)
   1,2-Diisoheptadecanoyl-sn-glycerol + UDP-glucose => Monoglucosyl-1,2 diisoheptadecanoylglycerol + UDP  (c0bf)
   Genes: unknown gene

710. isoheptadecanoyl-UDP-glucosyltransferase (diglucosyl) (rxn10274_c0bf)
   UDP-glucose + Monoglucosyl-1,2 diisoheptadecanoylglycerol => UDP + Diglucosyl-1,2 diisoheptadecanoylglycerol  (c0bf)
   Genes: unknown gene

711. isoheptadecanoyl-lipoteichoic acid synthesis (n=24), linked, unsubstituted (rxn10292_c0bf), EC 2.7.8.12
   Diglucosyl-1,2 diisoheptadecanoylglycerol + 24 CDPglycerol <=> Isoheptadecanoyllipoteichoic acid (n=24), linked, unsubstituted + 24 CMP + 24 H+  (c0bf)
   Genes: fig|6666666.1032887.peg.3563

712. isoheptadecanoyl-lipoteichoic acid synthesis (n=24), linked, glucose substituted (rxn10301_c0bf), EC 2.4.1.52
   Isoheptadecanoyllipoteichoic acid (n=24), linked, unsubstituted + 24 UDP-glucose => Isoheptadecanoyllipoteichoic acid (n=24), linked, glucose substituted + 24 UDP  (c0bf)
   Genes: unknown gene

713. isoheptadecanoyl-lipoteichoic acid synthesis (n=24), linked, N-acetylglucosamine substituted (rxn10310_c0bf), EC 2.7.8.-
   Isoheptadecanoyllipoteichoic acid (n=24), linked, unsubstituted + 24 UDP-N-acetylglucosamine => Isoheptadecanoyllipoteichoic acid (n=24), linked, N-acetyl-D-glucosamine + 24 UDP  (c0bf)
   Genes: unknown gene

714. isoheptadecanoyl-lipoteichoic acid synthesis (n=24), unlinked, D-alanine substituted (rxn10319_c0bf)
   24 D-Alanine + Isoheptadecanoyllipoteichoic acid (n=24), linked, unsubstituted + 24 ATP => Isoheptadecanoyllipoteichoic acid (n=24), linked, D-alanine substituted + 24 AMP + 24 PPi + 48 H+  (c0bf)
   Genes: unknown gene

715. 2-octaprenylphenol hydroxylase (rxn12225_c0bf)
   O2 + 2 2-Octaprenylphenol => 2 2-Octaprenyl-6-hydroxyphenol  (c0bf)
   Genes: unknown gene

716. Adenosine 3 5 bisphosphate 3 phosphohydrolase (rxn00137_c0bf), EC 3.1.3.7
   Adenosine 3-5-bisphosphate + H2O => AMP + Phosphate  (c0bf)
   Genes: unknown gene

717. cpd00211[b] exchange (EX_cpd00211_b)
   Butyrate =>  (extracellular space)

718. cellulosebreakdown1 (rxn_Endglu_c0bf)
   Cellulose + H2O => Cellodextrin  (extracellular space)
   Genes: celZ

719. Biotin synthase (rxn08180_c0sr), EC 2.8.1.6
   S-Adenosyl-L-methionine + S + Dethiobiotin => L-Methionine + BIOT + 5'-Deoxyadenosine + H+  (c0sr)
   Genes: fig|6666666.1104745.peg.2465

720. Trimethylamine N-oxide reductase (menaquinol 8) (rxn09313_c0sr)
   (CH3)3NO + Menaquinol 8 + H+ <=> (CH3)3N + Menaquinone 8 + H2O  (c0sr)
   Genes: unknown gene and (fig|6666666.1104745.peg.2709) and (fig|6666666.1104745.peg.2714)

721. Trimethylamine N-oxide reductase (demethylmenaquinol 8) (rxn09315_c0sr)
   H+ + (CH3)3NO + 2-Demethylmenaquinol 8 <=> H2O + (CH3)3N + 2-Demethylmenaquinone 8  (c0sr)
   Genes: (fig|6666666.1104745.peg.2714) and (fig|6666666.1104745.peg.2709) and unknown gene

722. quinone reductase (rxn08976_c0sr), EC 1.6.5.2, 1.6.5.3
   2-Demethylmenaquinone 8 + NADH + H+ => 2-Demethylmenaquinol 8 + NAD  (c0sr)
   Genes: fig|6666666.1104745.peg.1421

723. fumarate reductase (rxn08528_c0sr), EC 1.3.99.1
   Fumarate + 2-Demethylmenaquinol 8 <=> Succinate + 2-Demethylmenaquinone 8  (c0sr)
   Genes: fig|6666666.1104745.peg.1199 or fig|6666666.1104745.peg.1577 or (unknown gene and (fig|6666666.1104745.peg.1578) and unknown genes or ((fig|6666666.1104745.peg.1199 or fig|6666666.1104745.peg.1577) and (fig|6666666.1104745.peg.1200 or fig|6666666.1104745.peg.1576))

724. fumarate reductase (rxn08527_c0sr), EC 1.3.99.1
   Fumarate + Menaquinol 8 <=> Succinate + Menaquinone 8  (c0sr)
   Genes: fig|6666666.1104745.peg.1199 or fig|6666666.1104745.peg.1577 or unknown genes and (fig|6666666.1104745.peg.1578)) or ((fig|6666666.1104745.peg.1576 or fig|6666666.1104745.peg.1200) and (fig|6666666.1104745.peg.1199 or fig|6666666.1104745.peg.1577))

725. NADH dehydrogenase (menaquinone-8 & 0 protons) (rxn08971_c0sr), EC 1.6.5.3
   NADH + H+ + Menaquinone 8 => NAD + Menaquinol 8  (c0sr)
   Genes: fig|6666666.1104745.peg.1421

726. Dimethyl sulfoxide reductase (Menaquinol 8) (rxn08354_c0sr)
   DMSO + Menaquinol 8 <=> Methyl sulfide + H2O + Menaquinone 8  (c0sr)
   Genes: unknown gene and (fig|6666666.1104745.peg.2714) and (fig|6666666.1104745.peg.2709)

727. Dimethyl sulfoxide reductase (Demethylmenaquinol 8) (rxn08356_c0sr)
   DMSO + 2-Demethylmenaquinol 8 <=> H2O + Methyl sulfide + 2-Demethylmenaquinone 8  (c0sr)
   Genes: (fig|6666666.1104745.peg.2714) and (fig|6666666.1104745.peg.2709) and unknown gene

728. S-adenosylmethione:2-demethylmenaquinone methyltransferase (rxn10094_c0sr)
   S-Adenosyl-L-methionine + 2-Demethylmenaquinone 8 <=> S-Adenosyl-homocysteine + H+ + Menaquinone 8  (c0sr)
   Genes: unknown gene

729. S-adenosylmethione:2-demthylmenaquinone methyltransferase (menaquinone 7) (rxn13661_c0sr)
   Menaquinone 7 + H+ + S-Adenosyl-homocysteine <=> 2dmmq7 + S-Adenosyl-L-methionine  (c0sr)
   Genes: unknown gene

730. glycerol-3-phosphate dehydrogenase (menaquinone-8) (rxn08557_c0sr), EC 1.1.99.5
   Glycerol-3-phosphate + Menaquinone 8 => Glycerone-phosphate + Menaquinol 8  (c0sr)
   Genes: (fig|6666666.1104745.peg.2670) and (fig|6666666.1104745.peg.2671)

731. L-Lactate dehydrogenase (menaquinone) (rxn08793_c0sr), EC 1.1.2.3
   L-Lactate + Menaquinone 8 => Pyruvate + Menaquinol 8  (c0sr)
   Genes: fig|6666666.1104745.peg.2141 or fig|6666666.1104745.peg.2504

732. glycogen synthase (ADPGlc) (rxn08615_c0sr), EC 2.4.1.21
   glycogen(n-1) + ADPglucose <=> Glycogen + ADP  (c0sr)
   Genes: fig|6666666.1104745.peg.2621

733. 1 4 alpha glucan branching enzyme (rxn05740_c0sr)
   Phosphate + Glycogen => Glucose-1-phosphate + glycogen(n-1)  (c0sr)
   Genes: fig|6666666.1104745.peg.2619 Closed in the default model.

734. L-Serine hydro-lyase (adding homocysteine) (rxn00953_c0bf), EC 4.2.1.22
   L-Serine + Homocysteine <=> Cystathionine + H2O  (c0bf)
   Genes: fig|6666666.1032887.peg.730 or fig|6666666.1032887.peg.730

735. Cystathionine L-homocysteine-lyase (deaminating) (rxn00950_c0bf), EC 4.4.1.8
   H2O + Cystathionine => NH3 + Pyruvate + Homocysteine  (c0bf)
   Genes: fig|6666666.1032887.peg.336

736. biotin-carboxyl-carrier-protein:carbon-dioxide ligase (ADP-forming) (rxn06672_c0bf), EC 6.3.4.14
   H2CO3 + Holo-[carboxylase] + ATP <=> Carboxybiotin-carboxyl-carrier protein + ADP + Phosphate + H+  (c0bf)
   Genes: unknown gene and (fig|6666666.1032887.peg.2841 or fig|6666666.1032887.peg.4029) and unknown genes

737. Acetyl-CoA:carbon-dioxide ligase (ADP-forming) (rxn06673_c0bf), EC 6.4.1.2
   Acetyl-CoA + Carboxybiotin-carboxyl-carrier protein => Malonyl-CoA + Holo-[carboxylase]  (c0bf)
   Genes: (fig|6666666.1032887.peg.3211 or fig|6666666.1032887.peg.2334) and (fig|6666666.1032887.peg.3212 or fig|6666666.1032887.peg.2334)

738. glycogen synthase (ADPGlc) (rxn08615_c0bf), EC 2.4.1.21
   glycogen(n-1) + ADPglucose <=> Glycogen + ADP  (c0bf)
   Genes: fig|6666666.1032887.peg.1284

739. 1 4 alpha glucan branching enzyme (rxn05740_c0bf)
   Phosphate + Glycogen <=> Glucose-1-phosphate + glycogen(n-1)  (c0bf)
   Genes: fig|6666666.1032887.peg.3114 or fig|6666666.1032887.peg.3501